AGORA2 Klebsiella pneumoniae 1191100241: Citric acid cycle
Organism: Klebsiella pneumoniae 1191100241
23 reactions and 41 genes.
Reactions are grouped by the subsystem they have in other AGORA2 strains.

1. aconitase (half-reaction A, Citrate hydro-lyase), EC 4.2.1.3
   Citrate <=> cis-Aconitate + H2O  (cytoplasm)
   Genes: ISC_RS0115170 or (ISC_RS0115620 and unknown gene)

2. aconitase (half-reaction B, Isocitrate hydro-lyase), EC 4.2.1.3
   cis-Aconitate + H2O <=> Isocitrate  (cytoplasm)
   Genes: ISC_RS0115170 or (unknown gene and ISC_RS0115620)

3. isocitrate dehydrogenase NAD irreversible
   Isocitrate + NAD+ => 2-Oxoglutarate + CO2 + NADH  (cytoplasm)

4. isocitrate dehydrogenase (NADP), EC 1.1.1.42
   Isocitrate + NADP+ <=> 2-Oxoglutarate + CO2 + NADPH  (cytoplasm)

5. 2-oxoglutarate dehydrogenase, EC 1.2.4.2
   2-Oxoglutarate + H+ + Thiamine diphosphate => 3-Carboxy-1-hydroxypropyl-ThPP + CO2  (cytoplasm)
   Genes: ISC_RS0121305

6. 3-Carboxy-1-hydroxypropyl-ThPP:lipoamide, EC 1.2.4.2
   3-Carboxy-1-hydroxypropyl-ThPP + lipoamide <=> S-Succinyldihydrolipoamide + Thiamine diphosphate  (cytoplasm)
   Genes: ISC_RS0121305

7. Isocitrate lyase, EC 4.1.3.1
   Isocitrate => glyoxylate + Succinate  (cytoplasm)
   Genes: ISC_RS0122360 or WP_002884570.1

8. succinate dehydrogenase, EC 1.3.5.2
   FAD + Succinate <=> FADH2 + Fumarate  (cytoplasm)
   Genes: ISC_RS0121325 or ISC_RS0121320 or (unknown gene and (ISC_RS0121315 or WP_002894951.1 or ISC_RS0113345) and (ISC_RS0121310 or ISC_RS0113340)) or WP_002885526.1 or ISC_RS0113330 or WP_019725222.1 or ISC_RS0113335 or WP_002885530.1

9. fumarate reductase, EC 1.3.99.1
   Fumarate + Menaquinol 8 => Menaquinone 8 + Succinate  (cytoplasm)
   Genes: ISC_RS0121315 or WP_002894951.1 or ISC_RS0113345 or ((WP_002885526.1 or ISC_RS0113330) and unknown gene and (ISC_RS0113335 or WP_002885530.1) and ISC_RS0121320 and ISC_RS0121325 and WP_019725222.1) or ((ISC_RS0113345 or ISC_RS0121315 or WP_002894951.1) and (ISC_RS0121310 or ISC_RS0113340))

10. Malate dehydrogenase (menaquinone 8 as acceptor), EC 1.1.5.4
   L-malate + Menaquinone 8 => Menaquinol 8 + Oxaloacetate  (cytoplasm)
   Genes: ISC_RS0108205 or ISC_RS0123840 or WP_002912994.1 or WP_004152242.1

11. Malate Dehydrogenase, EC 1.1.1.299, 1.1.1.37
   L-malate + NAD+ <=> H+ + NADH + Oxaloacetate  (cytoplasm)
   Genes: WP_002918570.1 or ISC_RS0114040 or ISC_RS0127885 or ISC_RS0114040 or WP_002918570.1 or ISC_RS0127885

12. Oxaloacetate synthase, reversible, EC 2.3.3.1, 2.3.3.3, 4.1.3.7
   Citrate + CoA + H+ <=> Acetyl-CoA + H2O + Oxaloacetate  (cytoplasm)
   Genes: ISC_RS0121330 or ISC_RS0100620 or ISC_RS0114950 or WP_002888490.1

13. phosphoenolpyruvate carboxykinase, EC 4.1.1.49
   ATP + Oxaloacetate => ADP + CO2 + Phosphoenolpyruvate  (cytoplasm)
   Genes: ISC_RS0100510 or ISC_RS0110015

14. succinate dehydrogenase (irreversible), EC 1.3.5.2
   Ubiquinone-8 + Succinate => Fumarate + Ubiquinol-8  (cytoplasm)
   Genes: ISC_RS0113345 or WP_002894951.1 or ISC_RS0121315 or (WP_019725222.1 and ISC_RS0121325 and (WP_002885530.1 or ISC_RS0113335) and ISC_RS0121320 and (WP_002885526.1 or ISC_RS0113330) and unknown gene) or ((ISC_RS0113345 or WP_002894951.1 or ISC_RS0121315) and (ISC_RS0113340 or ISC_RS0121310))

15. fumarate reductase, EC 1.3.99.1
   2-Demethylmenaquinol 8 + Fumarate => 2-Demethylmenaquinone 8 + Succinate  (cytoplasm)
   Genes: ISC_RS0113345 or WP_002894951.1 or ISC_RS0121315 or ((WP_002885530.1 or ISC_RS0113335) and ISC_RS0121320 and (WP_002885526.1 or ISC_RS0113330) and unknown gene and WP_019725222.1 and ISC_RS0121325) or ((ISC_RS0113345 or WP_002894951.1 or ISC_RS0121315) and (ISC_RS0113340 or ISC_RS0121310))

16. succinyl-CoA synthetase (ADP-forming), EC 6.2.1.5
   ATP + CoA + Succinate <=> ADP + phosphate + Succinyl-CoA  (cytoplasm)
   Genes: ISC_RS0105880 and ISC_RS0105875

17. fumarate reductase, EC 1.3.99.1
   Fumarate + Ubiquinol-8 => Ubiquinone-8 + Succinate  (cytoplasm)

18. Fumarase, EC 4.2.1.2
   Fumarate + H2O <=> L-malate  (cytoplasm)
   Genes: ISC_RS0107050 or ISC_RS0107550 or WP_004152246.1 or WP_002903313.1

19. (S)-Malate:FAD oxidoreductase, irreversible
   FAD + L-malate => FADH2 + Oxaloacetate  (cytoplasm)
   Genes: WP_004152242.1 or WP_002912994.1 or ISC_RS0108205 or ISC_RS0123840

20. Malate dehydrogenase (ubiquinone 8 as acceptor), EC 1.1.5.4
   L-malate + Ubiquinone-8 => Oxaloacetate + Ubiquinol-8  (cytoplasm)
   Genes: WP_002912994.1 or WP_004152242.1 or ISC_RS0123840 or ISC_RS0108205

21. malic enzyme (NAD), EC 1.1.1.38
   L-malate + NAD+ => CO2 + NADH + Pyruvate  (cytoplasm)
   Genes: ISC_RS0125890 or WP_004200028.1

22. Citrate Lyase, EC 4.1.3.6
   Citrate => Acetate + Oxaloacetate  (cytoplasm)
   Genes: ISC_RS0106330 or ISC_RS0106335 or ISC_RS0106325

23. succinate dehyrdogenase, EC 1.3.99.1
   FADH2 + Ubiquinone-8 <=> FAD + Ubiquinol-8  (cytoplasm)
   Genes: ((ISC_RS0113340 or ISC_RS0121310) and (ISC_RS0113345 or WP_002894951.1 or ISC_RS0121315)) or ISC_RS0121325 or ISC_RS0121320

Genes: ISC_RS0121305, ISC_RS0115170, ISC_RS0115620, ISC_RS0106330, ISC_RS0106335, ISC_RS0106325, ISC_RS0121315, WP_002894951.1, ISC_RS0113345, WP_002885526.1, ISC_RS0113330, ISC_RS0113335, WP_002885530.1, ISC_RS0121320, ISC_RS0121325, WP_019725222.1, ISC_RS0121310, ISC_RS0113340, ISC_RS0107050, ISC_RS0107550, WP_004152246.1, WP_002903313.1, ISC_RS0122360, WP_002884570.1, WP_004152242.1, WP_002912994.1, ISC_RS0108205, ISC_RS0123840, WP_002918570.1, ISC_RS0114040, ISC_RS0127885, ISC_RS0125890, WP_004200028.1, ISC_RS0121330, ISC_RS0100620, ISC_RS0114950, WP_002888490.1, ISC_RS0100510, ISC_RS0110015, ISC_RS0105880, ISC_RS0105875